Terpenoid backbone biosynthesis in Escherichia coli P0304816 3
Subsystem of AGORA2 Escherichia coli P0304816 3, a genome-scale metabolic model of Escherichia coli P0304816 3, version 2.01. It holds 16 reactions and 9 genes.

1. 1-deoxy-D-xylulose 5-phosphate synthase, EC 4.1.3.37
   Glyceraldehyde 3-phosphate + H+ + Pyruvate → CO2 + 1-deoxy-D-xylulose 5-phosphate  (cytosol)
   Genes: 1116179.3.433.peg

2. 1-deoxy-D-xylulose reductoisomerase, reversible, EC 1.1.1.267
   1-deoxy-D-xylulose 5-phosphate + H+ + NADPH ⇌ 2-C-methyl-D-erythritol 4-phosphate + NADP+  (cytosol)
   Genes: ECP03048163_RS00680

3. 2-C-methyl-D-erythritol 4-phosphate cytidylyltransferase, EC 2.7.7.60
   2-C-methyl-D-erythritol 4-phosphate + CTP + H+ → 4-(cytidine 5-diphospho)-2-C-methyl-D-erythritol + Diphosphate  (cytosol)
   Genes: ECP03048163_RS14940

4. 4-(cytidine 5-diphospho)-2-C-methyl-D-erythritol kinase, EC 2.7.1.148
   4-(cytidine 5-diphospho)-2-C-methyl-D-erythritol + ATP → 2-phospho-4-(cytidine 5-diphospho)-2-C-methyl-D-erythritol + ADP + H+  (cytosol)
   Genes: ECP03048163_RS07220

5. 2-C-methyl-D-erythritol 2,4-cyclodiphosphate synthase, EC 4.6.1.12
   2-phospho-4-(cytidine 5-diphospho)-2-C-methyl-D-erythritol → 2-C-methyl-D-erythritol 2,4-cyclodiphosphate + CMP  (cytosol)
   Genes: ECP03048163_RS14935

6. 2C-methyl-D-erythritol 2,4 cyclodiphosphate dehydratase, EC 1.17.7.1
   2-C-methyl-D-erythritol 2,4-cyclodiphosphate + NADH → 1-hydroxy-2-methyl-2-(E)-butenyl 4-diphosphate + H2O + NAD+  (cytosol)
   Genes: ECP03048163_RS13870

7. 1-hydroxy-2-methyl-2-(E)-butenyl 4-diphosphate reductase (dmpp), EC 1.17.1.2
   1-hydroxy-2-methyl-2-(E)-butenyl 4-diphosphate + H+ + NADH → Dimethylallyl diphosphate + H2O + NAD+  (cytosol)
   Genes: ECP03048163_RS24865

8. 4-hydroxy-3-methylbut-2-enyl diphosphate reductase (NADP), reversible, EC 1.17.1.2
   1-hydroxy-2-methyl-2-(E)-butenyl 4-diphosphate + H+ + NADPH ⇌ Dimethylallyl diphosphate + H2O + NADP+  (cytosol)
   Genes: ECP03048163_RS24865

9. 1-hydroxy-2-methyl-2-(E)-butenyl 4-diphosphate reductase (ipdp), EC 1.17.1.2
   1-hydroxy-2-methyl-2-(E)-butenyl 4-diphosphate + H+ + NADH → H2O + Isopentenyl diphosphate + NAD+  (cytosol)
   Genes: ECP03048163_RS24865

10. geranylgeranyltranstransferase, EC 2.5.1.81
   2-trans,6-trans,10-trans-geranylgeranyl diphosphate(3-) + Isopentenyl diphosphate → all-trans-Pentaprenyl diphosphate + Diphosphate  (cytosol)
   Genes: ECP03048163_RS17690

11. trans-pentaprenyltranstransferase, EC 2.5.1.90
   Isopentenyl diphosphate + all-trans-Pentaprenyl diphosphate → all-trans-Hexaprenyl diphosphate + Diphosphate  (cytosol)
   Genes: ECP03048163_RS17690

12. trans-hexaprenyltranstransferase, EC 2.5.1.30
   all-trans-Hexaprenyl diphosphate + Isopentenyl diphosphate → all-trans-Heptaprenyl diphosphate + Diphosphate  (cytosol)
   Genes: ECP03048163_RS17690

13. all-trans-Heptaprenyltransferase, EC 2.5.1.90
   all-trans-Heptaprenyl diphosphate + Isopentenyl diphosphate → all-trans-Octaprenyl diphosphate + Diphosphate  (cytosol)
   Genes: ECP03048163_RS17690

14. prenyl transferase, EC 2.5.1.30
   Farnesyl diphosphate + 4 Isopentenyl diphosphate → all-trans-Heptaprenyl diphosphate + 4 Diphosphate  (cytosol)

15. isopentenyl-diphosphateNAD(P)+ oxidoreductase, EC 1.17.1.2
   1-hydroxy-2-methyl-2-(E)-butenyl 4-diphosphate + H+ + NADPH → H2O + Isopentenyl diphosphate + NADP+  (cytosol)
   Genes: ECP03048163_RS24865

16. solanesyl-diphosphate:4-hydroxybenzoate nonaprenyltransferase
   4-hydroxybenzoate + all-trans-Nonaprenyl diphosphate; solanesyl diphosphate ⇌ Nonaprenyl-4-hydroxybenzoate + Diphosphate  (cytosol)
   Genes: ECP03048163_RS22140

Genes: ECP03048163_RS07220, ECP03048163_RS24865, ECP03048163_RS00680, 1116179.3.433.peg, ECP03048163_RS17690, ECP03048163_RS13870, ECP03048163_RS14935, ECP03048163_RS14940, ECP03048163_RS22140